bin29_SPAdes_re-assembly_contigs.fa_assembly.RAST.mdl (vicru93/Community-scale-metabolic-modelling-in-AD): Cysteine Metabolism
Organism: an organism or community that the file does not name
3 reactions and 7 genes.
The model file names no subsystems; reactions are grouped by the subsystem or pathway that their identifiers have in BiGG, VMH, KEGG or MetaCyc, so a group may be only a fragment of its pathway.

- H2O + ATP + GTP + Sulfate => Phosphate + PPi + GDP + H+ + APS in the cytosol. Sulfate adenyltransferase, encoded by bin29_SPAdes_re-assembly_contigs.fa_assembly.RAST.CDS.815 and bin29_SPAdes_re-assembly_contigs.fa_assembly.RAST.CDS.815_mRNA and bin29_SPAdes_re-assembly_contigs.fa_assembly.RAST.CDS.814. MetaNetX MNXR104241.
- H2S2O3 + O-Acetyl-L-serine + trdrd => Acetate + H+ + Sulfite + L-Cysteine + trdox in the cytosol. O3-acetyl-L-serine:thiosulfate 2-amino-2-carboxyethyltransferase (reducing, L-cysteine-forming) (EC 2.5.1.47, 2.5.1.49), encoded by bin29_SPAdes_re-assembly_contigs.fa_assembly.RAST.CDS.646 and bin29_SPAdes_re-assembly_contigs.fa_assembly.RAST.CDS.1334 and bin29_SPAdes_re-assembly_contigs.fa_assembly.RAST.CDS.1334_mRNA and bin29_SPAdes_re-assembly_contigs.fa_assembly.RAST.CDS.646_mRNA. KEGG R04859; MetaNetX MNXR95636.
- H2O + Adenosine 3-5-bisphosphate => Phosphate + AMP in the cytosol. Adenosine 3',5'-bisphosphate 3'-phosphohydrolase (EC 3.1.3.7), no gene assigned. Rhea 10041, 10043; KEGG R00188; MetaNetX MNXR96321.

Genes: bin29_SPAdes_re-assembly_contigs.fa_assembly.RAST.CDS.815, bin29_SPAdes_re-assembly_contigs.fa_assembly.RAST.CDS.815_mRNA, bin29_SPAdes_re-assembly_contigs.fa_assembly.RAST.CDS.814, bin29_SPAdes_re-assembly_contigs.fa_assembly.RAST.CDS.646, bin29_SPAdes_re-assembly_contigs.fa_assembly.RAST.CDS.1334, bin29_SPAdes_re-assembly_contigs.fa_assembly.RAST.CDS.1334_mRNA, bin29_SPAdes_re-assembly_contigs.fa_assembly.RAST.CDS.646_mRNA